Cardiolipin Biosynthesis CL(12:0/12:0/22:0/26:1(11Z)) (SMP0005298, PW006096)

Organism: Saccharomyces cerevisiae
Category: Metabolic

Summary:
The biosynthesis of cardiolipin (CL) begins in the endoplasmic reticulum. Glycerone phosphate interacts with an NADPH resulting in the release of NADP and glycerol 3-phosphate. Glycerol 3-phosphate reacts with glycerol-3-phosphate O-acyltransferase resulting in the release of 1-acyl-sn-glycerol 3-phosphate (lysophosphatidic acid or LysoPA). The resulting compound reacts with an acyl-CoA via lysophosphatidate acyltransferase, resulting in the release of a phosphatidic acid (PA or 1,2-diacyl-sn-glycerol 3-phosphate). Phosphatidic acid is transported to the mitochondrial outer membrane. Once in, it gets transported into the mitochondrial inner membrane. The phosphatidic acid reacts with cytidine triphosphate through a phosphatidate cytidyltransferase resulting in the release of a CDP-diacylglycerol (CDP-DG). The resulting compound reacts with a glycerol 3-phosphate through a CDP-diacylglycerol-glycerol-3-phosphate 3-phosphatidyltransferase resulting in the release of cytidine monophosphate and phosphatidylglycerophosphate (PGP). PGP reacts with phosphatidylglycerophosphatase GEP4 resulting in the release of phosphatidylglycerol (PG). PG reacts with a CDP-DG through a cardiolipin synthase resulting in the release of CL and cytidine monophosphate. Cardiolipin remodelling begins with the removal of an acyl chain to form 1-monolysocardiolipin (1-MLCL) via the lipase Cld1p. This is followed by the enzyme Taz1p transferring an acyl chain from a phospholipid (e.g. phosphatidylcholine) to reform cardiolipin.

Reactions and transport:
1. Hydrogen Ion + Glycerone phosphate + NADPH => NADP + Glycerol 3-phosphate
2. (2E)-Hexadecenoyl-CoA + Glycerol 3-phosphate => Coenzyme A + 1-palmitoylglycerol 3-phosphate; catalyst: Glycerol-3-phosphate O-acyltransferase (GPT2, SCT1)
3. Palmityl-CoA + 1-palmitoylglycerol 3-phosphate => Coenzyme A + PA(12:0/12:0); catalyst: oleoyl-CoA: lysophosphatidate acyltransferase (LOA1, ALE1, TGL4, SLC1, TGL5)
4. Transport: PA(12:0/12:0) [Endoplasmic Reticulum] => PA(12:0/12:0) [Mitochondrial Outer Membrane]; transporter: ERMES COMPLEX (MMM1, MDM12, MDM10, MDM34)
5. Transport: PA(12:0/12:0) [Mitochondrial Outer Membrane] => PA(12:0/12:0) [Inner Membrane]; transporter: Ups1/Mdm35p heterodimer (UPS1, MDM35)
6. Cytidine triphosphate + Hydrogen Ion + PA(12:0/12:0) => CDP-DG(12:0/12:0) + Pyrophosphate; catalyst: Phosphatidate cytidylyltransferase (CDS1, TAM41); EC 2.7.7.41
7. CDP-DG(12:0/12:0) + Glycerol 3-phosphate => Cytidine monophosphate + PGP(12:0/12:0) + Hydrogen Ion; catalyst: CDP-diacylglycerol--glycerol-3-phosphate 3-phosphatidyltransferase (PGS1); EC 2.7.8.5
8. Water + PGP(12:0/12:0) => PG(12:0/12:0) + Phosphate; catalyst: Phosphatidylglycerophosphatase GEP4, mitochondrial (GEP4); EC 3.1.3.27
9. PG(12:0/12:0) + CDP-DG(22:0/26:1(11Z)) => Cytidine monophosphate + Hydrogen Ion + CL(12:0/12:0/22:0/26:1(11Z)); catalyst: Cardiolipin synthase (CMP-forming) (CRD1); EC 2.7.8.41
10. CL(12:0/12:0/22:0/26:1(11Z)) => CL(12:0/12:0/22:0/26:1(11Z)) (the change is not specified)
11. CL(12:0/12:0/22:0/26:1(11Z)) => 1-MLCL(0:0/12:0/12:0/22:0); catalyst: lipase Cldp1 (CENPK1137D_3078)
12. 1-MLCL(0:0/12:0/12:0/22:0) => 2-MLCL(12:0/12:0/22:0/0:0)
13. 2-MLCL(12:0/12:0/22:0/0:0) => 2-MLCL(12:0/12:0/22:0/0:0) (the change is not specified)
14. 2-MLCL(12:0/12:0/22:0/0:0) => CL(12:0/12:0/22:0/26:1(11Z)); catalyst: transacylase Taz1p (CENPK1137D_1833)

Proteins:
Glycerol-3-phosphate O-acyltransferase 2 (GPT2, P36148); Glycerol-3-phosphate O-acyltransferase 1 (SCT1, P32784); acyl-CoA:lyso-phospholipid acyltransferase (ALE1, Q08548); Probable 1-acyl-sn-glycerol-3-phosphate acyltransferase (SLC1, P33333); Lipase 4 (TGL4, P36165); Lysophosphatidic acid:oleoyl-CoA acyltransferase 1 (LOA1, Q06508); Lipase 5 (TGL5, Q12043); CDP-diacylglycerol--glycerol-3-phosphate 3-phosphatidyltransferase (PGS1, P25578); Phosphatidate cytidylyltransferase, mitochondrial (TAM41, P53230); Phosphatidylglycerophosphatase GEP4, mitochondrial (GEP4, P38812); Protein UPS1, mitochondrial (UPS1, Q05776); Mitochondrial distribution and morphology protein 34 (MDM34, P53083); Phosphatidate cytidylyltransferase (CDS1, P38221); Mitochondrial distribution and morphology protein 35 (MDM35, O60200); Maintenance of mitochondrial morphology protein 1 (MMM1, P41800); Mitochondrial distribution and morphology protein 10 (MDM10, P18409); Mitochondrial distribution and morphology protein 12 (MDM12, Q92328); Cardiolipin synthase (CMP-forming) (CRD1, Q07560); lipase Cldp1 (CENPK1137D_3078, N1P9W4); transacylase Taz1p (CENPK1137D_1833, N1NWI7)

Metabolites:
(2E)-Hexadecenoyl-CoA; 1-MLCL(0:0/12:0/12:0/22:0); 1-palmitoylglycerol 3-phosphate; 2-MLCL(12:0/12:0/22:0/0:0); CDP-DG(12:0/12:0); CDP-DG(22:0/26:1(11Z)); CL(12:0/12:0/22:0/26:1(11Z)); Coenzyme A; Cytidine monophosphate; Cytidine triphosphate; Glycerol 3-phosphate; Glycerone phosphate; Hydrogen Ion; NADP; NADPH; PA(12:0/12:0); PG(12:0/12:0); PGP(12:0/12:0); Palmityl-CoA; Phosphate; Pyrophosphate; Water